Styrene degradation in Staphylococcus aureus subsp. aureus JH1
Subsystem of 359787.11 (emmamglass/PATHGENN), a genome-scale metabolic model of Staphylococcus aureus subsp. aureus JH1. It holds 3 reactions and 5 genes.
The model file names no subsystems; reactions are grouped by the subsystem or pathway that their identifiers have in BiGG, VMH, KEGG or MetaCyc, so a group may be only a fragment of its pathway.
Identifiers like sau:SA2310 are KEGG genes, often of other species, which seem to stand in for this genome's matching genes.

1. rxn03704 (rxn03704_c), EC 1.13.11.2
   3-Vinylcatechol + O2 → 2-Hydroxy-6-oxoocta-2,4,7-trienoate + H+  (cytosol)
   Genes: sau:SA2310 or sau:SA1037

2. Acrylamidase (rxn38278_c), EC 3.5.1.4
   Acrylamide + H2O → Acrylate + NH3  (cytosol)
   Genes: lagg:B0E33_10030 or vei:Veis_0353

3. rxn03798 (rxn03798_c), EC 2.8.3.1
   Acetate + Lactoyl-CoA ⇌ Acetyl-CoA + L-Lactate  (cytosol)
   Genes: sav:SAV0235

Genes: sau:SA2310, sau:SA1037, lagg:B0E33_10030, vei:Veis_0353, sav:SAV0235